ectoine degradation in an organism or community that the file does not name
Subsystem of metaCycRxns (SysBioChalmers/RAVEN), a genome-scale metabolic model of an organism or community that the file does not name. It holds 4 reactions.

1. R09800, EC 3.5.4.44
   Ectoine + H2O → (2S)-2-acetamido-4-aminobutanoate

2. N2-acetyl-L-2,4-diaminobutanoate amidohydrolase, EC 3.5.1.125
   (2S)-2-acetamido-4-aminobutanoate + H2O → Acetate + L-2,4-Diaminobutyrate

3. L-2,4-diaminobutyrate:2-oxoglutarate 4-aminotransferase, EC 2.6.1.76
   2-Oxoglutarate + L-2,4-Diaminobutyrate ⇌ L-Glutamate + L-Aspartate4-semialdehyde

4. L-Aspartate-4-semialdehyde:NAD+ oxidoreductase
   L-Aspartate4-semialdehyde + NAD + H2O → L-Aspartate + NADH + 2 H+